Alanine, aspartate and glutamate metabolism in Gardnerella vaginalis ATCC 14019
Subsystem of 525284.18 (emmamglass/PATHGENN), a genome-scale metabolic model of Gardnerella vaginalis ATCC 14019. It holds 10 reactions and 13 genes.
The model file names no subsystems; reactions are grouped by the subsystem or pathway that their identifiers have in BiGG, VMH, KEGG or MetaCyc, so a group may be only a fragment of its pathway.
Identifiers like gvg:HMPREF0421_20588 are KEGG genes, often of other species, which seem to stand in for this genome's matching genes.

1. ARGSS, EC 6.3.4.5
   Citrulline + ATP + L-Aspartate -> PPi + AMP + 2 H+ + L-Argininosuccinate  (cytosol)
   Genes: gvg:HMPREF0421_20588

2. 2-(Nomega-L-arginino)succinate arginine-lyase (fumarate-forming), EC 4.3.2.1
   L-Argininosuccinate <-> L-Arginine + Fumarate  (cytosol)
   Genes: gvg:HMPREF0421_20589

3. (S)-1-pyrroline-5-carboxylate:NAD+ oxidoreductase, EC 1.5.1.12
   2 H2O + NADP + 1-Pyrroline-5-carboxylate -> NADPH + L-Glutamate + H+  (cytosol)

4. ALT, EC 2.6.1.2
   2-Oxoglutarate + L-Alanine <-> Pyruvate + L-Glutamate  (cytosol)
   Genes: gvg:HMPREF0421_20798 or gvg:HMPREF0421_20226

5. Glucosamine--Fructose-6-Phosphate Aminotransferase (Isomerizing), EC 2.6.1.16
   L-Glutamine + D-fructose-6-phosphate <-> D-Glucosamine phosphate + L-Glutamate  (cytosol)
   Genes: gvg:HMPREF0421_20924

6. GOGAT, EC 1.4.1.13
   NADP + 2 L-Glutamate <-> NADPH + 2-Oxoglutarate + L-Glutamine + H+  (cytosol)
   Genes: pho:PH0876 or dps:DP0632

7. Glutamate Dehydrogenase 2, EC 1.4.1.3, 1.4.1.4
   H2O + NADP + L-Glutamate <-> NADPH + NH3 + 2-Oxoglutarate + H+  (cytosol)
   Genes: pho:PH0876 or dps:DP0632

8. 2-oxoglutarate-glutamate aminotransferase, EC 2.6.1.1
   2-Oxoglutarate + L-Aspartate <-> L-Glutamate + Oxaloacetate  (cytosol)
   Genes: gvg:HMPREF0421_20325

9. Glutamate-Ammonia Ligase, EC 6.3.1.2
   ATP + NH3 + L-Glutamate -> ADP + Phosphate + L-Glutamine + H+  (cytosol)
   Genes: gvg:HMPREF0421_20432 or gvg:HMPREF0421_20521

10. GLUN, EC 3.5.1.2, 3.5.1.38, 6.3.5.4
   H2O + L-Glutamine -> NH3 + L-Glutamate  (cytosol)
   Genes: gvg:HMPREF0421_20758 or haxi:HAALTHF_04080n or gvg:HMPREF0421_20757

Genes: gvg:HMPREF0421_20798, gvg:HMPREF0421_20226, gvg:HMPREF0421_20758, haxi:HAALTHF_04080n, gvg:HMPREF0421_20757, gvg:HMPREF0421_20924, pho:PH0876, dps:DP0632, gvg:HMPREF0421_20325, gvg:HMPREF0421_20589, gvg:HMPREF0421_20432, gvg:HMPREF0421_20521, gvg:HMPREF0421_20588